One subsystem of 1633135.0 (lanl/friendlyNets), a genome-scale metabolic model of Desulfosporosinus cupriresistens: 7 reactions and 8 genes.
The model file names no subsystems; reactions are grouped by the subsystem or pathway that their identifiers have in BiGG, VMH, KEGG or MetaCyc, so a group may be only a fragment of its pathway.

1. ATP:alpha-D-glucose-1-phosphate adenylyltransferase, EC 2.7.7.27
   ATP + Glucose-1-phosphate -> ADPglucose + PPi  (cytosol)
   Genes: (WP_068963770.1 or WP_068966973.1) and (WP_068963769.1 or WP_068966976.1)

2. Maltose:phosphate 1-beta-D-glucosyltransferase, EC 2.4.1.8
   Phosphate + Maltose <-> beta-D-Glucose 1-phosphate + D-Glucose  (cytosol)
   Genes: WP_068963771.1

3. Amylomaltase (maltotetraose), EC 2.4.1.25, 2.4.1.8, 3.2.1.20
   Maltose + Maltotetraose <-> D-Glucose + Maltopentaose  (cytosol)
   Genes: WP_068963767.1

4. Amylomaltase (maltopentaose), EC 2.4.1.25, 2.4.1.8, 3.2.1.20
   Maltose + Maltopentaose <-> Maltohexaose + D-Glucose  (cytosol)
   Genes: WP_068963767.1

5. Amylomaltase (maltotriose), EC 2.4.1.25, 2.4.1.8, 3.2.1.20
   Amylotriose + Maltose <-> D-Glucose + Maltotetraose  (cytosol)
   Genes: WP_068963767.1

6. Trehalose-6-phosphate phosphohydrolase, EC 3.1.3.12
   Trehalose 6-phosphate + H2O -> TRHL + Phosphate  (cytosol)
   Genes: WP_068964696.1

7. CTP:alpha-D-glucose-1-phosphate cytidylyltransferase, EC 2.7.7.33
   CTP + Glucose-1-phosphate -> PPi + CDP-glucose  (cytosol)
   Genes: WP_068964966.1

Genes: WP_068963767.1, WP_068963770.1, WP_068966973.1, WP_068963769.1, WP_068966976.1, WP_068963771.1, WP_068964696.1, WP_068964966.1

Subsystem: Starch and sucrose metabolism